glycolysis IV (plant cytosol) in an organism or community that the file does not name
Subsystem of Cecum.out.p_ctg.gfa.seq.fa.len.linear.fa.bin.510 (ParkinsonLab/ChickenGIT_modeling), a genome-scale metabolic model of an organism or community that the file does not name. It holds 36 reactions and 9 genes.

1. 2-phospho-D-glycerate hydro-lyase (phosphoenolpyruvate-forming) (rxn00459_c0), EC 4.2.1.11
   2-Phospho-D-glycerate <=> H2O + Phosphoenolpyruvate  (cytosol)
   Genes: sequence_1_416737_415490
   KEGG R00658; MetaNetX MNXR97932

2. ATP:pyruvate 2-O-phosphotransferase (rxn00148_c0), EC 2.7.1.40
   H+ + ADP + Phosphoenolpyruvate => ATP + Pyruvate  (cytosol)
   Genes: sequence_2_614099_615472
   KEGG R00200; MetaNetX MNXR103371

3. GTP:pyruvate 2-O-phosphotransferase (rxn00304_c0), EC 2.7.1.40
   H+ + Phosphoenolpyruvate + GDP => Pyruvate + GTP  (cytosol)
   Genes: sequence_2_614099_615472
   KEGG R00430; MetaNetX MNXR100460

4. CTP:pyruvate 2-O-phosphotransferase (rxn00411_c0), EC 2.7.1.40
   H+ + Phosphoenolpyruvate + CDP => Pyruvate + CTP  (cytosol)
   Genes: sequence_2_614099_615472
   KEGG R00572; MetaNetX MNXR103373

5. CTP:D-fructose-6-phosphate 1-phosphotransferase (rxn00554_c0), EC 2.7.1.11
   CTP + D-fructose-6-phosphate => H+ + CDP + D-fructose-1,6-bisphosphate  (cytosol)
   Genes: sequence_1_126995_125862
   KEGG R00767; MetaNetX MNXR106674

6. D-fructose-1,6-bisphosphate D-glyceraldehyde-3-phosphate-lyase (glycerone-phosphate-forming) (rxn00786_c0), EC 4.1.2.13, 4.1.2.7
   D-fructose-1,6-bisphosphate <=> Glycerone-phosphate + Glyceraldehyde3-phosphate  (cytosol)
   Genes: sequence_1_68441_67521
   KEGG R01068; MetaNetX MNXR99459

7. D-glyceraldehyde-3-phosphate aldose-ketose-isomerase (rxn00747_c0), EC 5.3.1.1
   Glyceraldehyde3-phosphate <=> Glycerone-phosphate  (cytosol)
   Genes: sequence_2_148592_149332
   KEGG R01015; MetaNetX MNXR104918

8. Sedoheptulose 1,7-bisphosphate D-glyceraldehyde-3-phosphate-lyase (rxn01334_c0), EC 4.1.2.13, 4.1.2.7
   Sedoheptulose 1,7-bisphosphate <=> Glycerone-phosphate + D-Erythrose4-phosphate  (cytosol)
   Genes: sequence_1_68441_67521
   KEGG R01829; MetaNetX MNXR99461

9. D-Fructose 1-phosphate D-glyceraldehyde-3-phosphate-lyase (rxn01870_c0), EC 4.1.2.13, 4.1.2.7
   D-fructose-1-phosphate <=> Glycerone-phosphate + D-Glyceraldehyde  (cytosol)
   Genes: sequence_1_68441_67521
   KEGG R02568; MetaNetX MNXR99460

10. beta-D-fructose-1,6-bisphosphate D-glyceraldehyde-3-phosphate-lyase (glycerone-phosphate-forming) (rxn15116_c0), EC 4.1.2.13, 4.1.2.7
   1,6-di-O-phosphonato-beta-D-fructofuranose <=> Glycerone-phosphate + Glyceraldehyde3-phosphate  (cytosol)
   Genes: sequence_1_68441_67521

11. D-Glyceraldehyde-3-phosphate:NAD+ oxidoreductase(phosphorylating) (rxn00781_c0), EC 1.2.1.12
   Phosphate + NAD + Glyceraldehyde3-phosphate <=> H+ + NADH + 1,3-Bisphospho-D-glycerate  (cytosol)
   Genes: sequence_2_144637_145608
   KEGG R01061; MetaNetX MNXR100040

12. ATP:3-phospho-D-glycerate 1-phosphotransferase (rxn01100_c0), EC 2.7.2.3
   ATP + 3-Phosphoglycerate <=> ADP + 1,3-Bisphospho-D-glycerate  (cytosol)
   Genes: sequence_2_147194_148375
   KEGG R01512; MetaNetX MNXR102538

13. CTP:Sedoheptulose 7-phosphate 1-phosphotransferase (rxn01346_c0), EC 2.7.1.11
   CTP + Sedoheptulose7-phosphate => H+ + CDP + Sedoheptulose 1,7-bisphosphate  (cytosol)
   Genes: sequence_1_126995_125862

14. CTP:D-Tagatose 6-phosphate 1-phosphotransferase (rxn02315_c0), EC 2.7.1.11
   CTP + D-Tagatose 6-phosphate => H+ + CDP + D-Tagatose 1,6-biphosphate  (cytosol)
   Genes: sequence_1_126995_125862
   KEGG R03237; MetaNetX MNXR108039

15. CTP:D-fructose-6-phosphate 1-phosphotransferase (rxn15063_c0), EC 2.7.1.11
   CTP + 6-O-phosphonato-beta-D-fructofuranose => H+ + CDP + 1,6-di-O-phosphonato-beta-D-fructofuranose  (cytosol)
   Genes: sequence_1_126995_125862

16. UTP:pyruvate 2-O-phosphotransferase (rxn00460_c0), EC 2.7.1.40
   H+ + UDP + Phosphoenolpyruvate => Pyruvate + UTP  (cytosol)
   Genes: sequence_2_614099_615472
   KEGG R00659; MetaNetX MNXR103372

17. UTP:D-fructose-6-phosphate 1-phosphotransferase (rxn00556_c0), EC 2.7.1.11
   UTP + D-fructose-6-phosphate => H+ + UDP + D-fructose-1,6-bisphosphate  (cytosol)
   Genes: sequence_1_126995_125862
   KEGG R00769; MetaNetX MNXR106676

18. UTP:Sedoheptulose 7-phosphate 1-phosphotransferase (rxn01347_c0), EC 2.7.1.11
   UTP + Sedoheptulose7-phosphate => H+ + UDP + Sedoheptulose 1,7-bisphosphate  (cytosol)
   Genes: sequence_1_126995_125862

19. UTP:D-Tagatose 6-phosphate 1-phosphotransferase (rxn02316_c0), EC 2.7.1.11
   UTP + D-Tagatose 6-phosphate => H+ + UDP + D-Tagatose 1,6-biphosphate  (cytosol)
   Genes: sequence_1_126995_125862
   KEGG R03238; MetaNetX MNXR108040

20. UTP:D-fructose-6-phosphate 1-phosphotransferase (rxn15065_c0), EC 2.7.1.11
   UTP + 6-O-phosphonato-beta-D-fructofuranose => H+ + UDP + 1,6-di-O-phosphonato-beta-D-fructofuranose  (cytosol)
   Genes: sequence_1_126995_125862

21. ITP:pyruvate 2-O-phosphotransferase (rxn00517_c0), EC 2.7.1.40
   H+ + Phosphoenolpyruvate + IDP => Pyruvate + ITP  (cytosol)
   Genes: sequence_2_614099_615472
   KEGG R00724; MetaNetX MNXR103374

22. ITP:D-fructose-6-phosphate 1-phosphotransferase (rxn00557_c0), EC 2.7.1.11
   ITP + D-fructose-6-phosphate => H+ + IDP + D-fructose-1,6-bisphosphate  (cytosol)
   Genes: sequence_1_126995_125862
   KEGG R00770; MetaNetX MNXR106677

23. ITP:Sedoheptulose 7-phosphate 1-phosphotransferase (rxn01348_c0), EC 2.7.1.11
   ITP + Sedoheptulose7-phosphate => H+ + IDP + Sedoheptulose 1,7-bisphosphate  (cytosol)
   Genes: sequence_1_126995_125862

24. ITP:D-Tagatose 6-phosphate 1-phosphotransferase (rxn02317_c0), EC 2.7.1.11
   ITP + D-Tagatose 6-phosphate => H+ + IDP + D-Tagatose 1,6-biphosphate  (cytosol)
   Genes: sequence_1_126995_125862
   KEGG R03239; MetaNetX MNXR108041

25. ITP:D-fructose-6-phosphate 1-phosphotransferase (rxn15066_c0), EC 2.7.1.11
   ITP + 6-O-phosphonato-beta-D-fructofuranose => H+ + IDP + 1,6-di-O-phosphonato-beta-D-fructofuranose  (cytosol)
   Genes: sequence_1_126995_125862

26. dATP:pyruvate 2-O-phosphotransferase (rxn00840_c0), EC 2.7.1.40
   H+ + Phosphoenolpyruvate + dADP => Pyruvate + dATP  (cytosol)
   Genes: sequence_2_614099_615472
   KEGG R01138; MetaNetX MNXR97145

27. dGTP:pyruvate 2-O-phosphotransferase (rxn01354_c0), EC 2.7.1.40
   H+ + Phosphoenolpyruvate + dGDP => Pyruvate + dGTP  (cytosol)
   Genes: sequence_2_614099_615472
   KEGG R01858; MetaNetX MNXR95613

28. NTP:pyruvate O2-phosphotransferase (rxn01667_c0), EC 2.7.1.40
   H+ + Phosphoenolpyruvate + NDP => Pyruvate + NTP  (cytosol)
   Genes: sequence_2_614099_615472
   KEGG R02320; MetaNetX MNXR107441

29. ATP:D-fructose-6-phosphate 1-phosphotransferase (rxn00545_c0), EC 2.7.1.11
   ATP + D-fructose-6-phosphate => H+ + ADP + D-fructose-1,6-bisphosphate  (cytosol)
   Genes: sequence_1_126995_125862
   KEGG R00756; MetaNetX MNXR106666

30. diphosphate:D-fructose-6-phosphate 1-phosphotransferase (rxn00551_c0), EC 2.7.1.90
   PPi + D-fructose-6-phosphate => Phosphate + H+ + D-fructose-1,6-bisphosphate  (cytosol)
   Genes: sequence_1_126995_125862
   KEGG R00764; MetaNetX MNXR106672

31. 2-Phospho-D-glycerate 2,3-phosphomutase (rxn01106_c0), EC 5.4.2.12
   2-Phospho-D-glycerate <=> 3-Phosphoglycerate  (cytosol)
   Genes: sequence_2_149544_151058
   KEGG R01518; MetaNetX MNXR102547

32. ATP:Sedoheptulose 7-phosphate 1-phosphotransferase (rxn01343_c0), EC 2.7.1.11
   ATP + Sedoheptulose7-phosphate => H+ + ADP + Sedoheptulose 1,7-bisphosphate  (cytosol)
   Genes: sequence_1_126995_125862
   KEGG R01843; MetaNetX MNXR102510

33. ATP:D-tagatose-6-phosphate 1-phosphotransferase (rxn02314_c0), EC 2.7.1.11
   ATP + D-Tagatose 6-phosphate => H+ + ADP + D-Tagatose 1,6-biphosphate  (cytosol)
   Genes: sequence_1_126995_125862 or sequence_1_860320_859406
   KEGG R03236; MetaNetX MNXR102509

34. 3-Phospho-D-erythronate hydro-lyase (rxn02936_c0), EC 4.2.1.11
   3-Phospho-D-erythronate <=> H2O + Phosphoenol-4-deoxy-3-tetrulosonate  (cytosol)
   Genes: sequence_1_416737_415490
   KEGG R04206; MetaNetX MNXR108733

35. diphosphate:beta-D-fructose-6-phosphate 1-phosphotransferase (rxn15298_c0), EC 2.7.1.90
   PPi + 6-O-phosphonato-beta-D-fructofuranose => Phosphate + H+ + 1,6-di-O-phosphonato-beta-D-fructofuranose  (cytosol)
   Genes: sequence_1_126995_125862

36. ATP:D-fructose-6-phosphate 1-phosphotransferase (rxn15493_c0), EC 2.7.1.11
   ATP + 6-O-phosphonato-beta-D-fructofuranose => H+ + ADP + 1,6-di-O-phosphonato-beta-D-fructofuranose  (cytosol)
   Genes: sequence_1_126995_125862

Genes: sequence_2_614099_615472, sequence_1_416737_415490, sequence_1_126995_125862, sequence_2_148592_149332, sequence_2_144637_145608, sequence_1_68441_67521, sequence_2_147194_148375, sequence_2_149544_151058, sequence_1_860320_859406